Inositol phosphate metabolism in Escherichia coli H591
Subsystem of AGORA2 Escherichia coli H591, a genome-scale metabolic model of Escherichia coli H591, version 2.01. It holds 11 reactions and 10 genes.

reaction | equation | compartment | EC | gene rule | PMID
HMR_6549: 1-Phosphatidyl-1D-Myo-Inositol-3, 4-Bisphosphate 4-Phosphohydrolase | H2O + 1-phosphatidyl-1D-myo-inositol 3,4-bisphosphate(5-) -> 1-phosphatidyl-1D-myo-inositol 3-phosphate(3-) + phosphate | cytosol | 3.1.3.66 | ECPG_RS02085 | -
MI145PK: Inositol-1, 4, 5-Trisphosphate 3-Kinase | ATP + 1D-myo-inositol 1,4,5-trisphosphate(6-) -> ADP + H+ + 1D-myo-inositol 1,3,4,5-tetrakisphosphate(8-) | cytosol | - | ECPG_RS18675 or WP_000570540.1 | -
MI1345PP: Inositol-1, 3, 4, 5-Trisphosphate 5-Phosphatase | H2O + 1D-myo-inositol 1,3,4,5-tetrakisphosphate(8-) -> 1D-myo-inositol 1,3,4-trisphosphate(6-) + phosphate | cytosol | - | WP_000589439.1 | -
MI145PP: Inositol-1, 4, 5-Trisphosphate 5-Phosphatase | H2O + 1D-myo-inositol 1,4,5-trisphosphate(6-) -> (1R,2R,3R,4R,5R,6S)-2,3,5,6-tetrahydroxy-4-(phosphonatooxy)cyclohexyl phosphate + phosphate | cytosol | - | WP_000589439.1 | -
MI1PP: Myo-Inositol 1-Phosphatase | H2O + 1D-myo-inositol 1-phosphate(2-) -> myo-inositol + phosphate | cytosol | 3.1.3.25 | ECPG_RS10580 | -
MI34PP: Inositol-3, 4-Bisphosphate 4-Phosphatase | H2O + 1D-myo-Inositol 3,4-bisphosphate -> 1D-myo-inositol 3-phosphate(2-) + phosphate | cytosol | 3.1.3.66 | ECPG_RS02085 | -
MI3PP: Myo-Inositol 3-Phosphatase | H2O + 1D-myo-inositol 3-phosphate(2-) -> myo-inositol + phosphate | cytosol | 3.1.3.25 | ECPG_RS10580 | -
MI4PP: Myo-Inositol 4-Phosphatase | H2O + 1D-myo-inositol 4-phosphate(2-) -> myo-inositol + phosphate | cytosol | 3.1.3.25 | ECPG_RS10580 | -
MINOHPPH: myo-Inositol-hexakisphosphate 6-phosphohydrolase | H2O + myo-inositol hexakisphosphate(12-) <-> myo-inositol 1,3,4,5,6-pentakisphosphate(10-) + phosphate | cytosol | - | WP_001132955.1 or ECPG_RS01135 | -
PITPPH: Phosphatidylinositol-3,4,5-trisphosphate 3-phosphohydrolase | H2O + 1-phosphatidyl-1D-myo-inositol 3,4,5-trisphosphate(7-) <-> phosphatidylinositol 4,5-bisphosphate + phosphate | cytosol | - | WP_000491498.1 | -
PMIPPT: ATP:1-phosphatidyl-1D-myo-inositol-4-phosphate 5-phosphotransferase | ATP + 1-phosphatidyl-1D-myo-inositol 4-phosphate(3-) <-> ADP + H+ + phosphatidylinositol 4,5-bisphosphate | cytosol | - | WP_000818618.1 or WP_000193393.1 | -